Phenylalanine metabolism in Mycobacterium abscessus 3A 0122 S
Subsystem of AGORA2 Mycobacterium abscessus 3A 0122 S, a genome-scale metabolic model of Mycobacterium abscessus 3A 0122 S, version 2.01. It holds 23 reactions and 28 genes.
Reactions are grouped by the subsystem they have in other AGORA2 strains.

reaction | equation | compartment | EC | gene rule | PMID
3-hydroxycinnamate hydroxylase | 3-hydroxycinnamic acid + proton + Nicotinamide adenine dinucleotide - reduced + O2 -> 2,3-dihydroxicinnamic acid + Water + Nicotinamide adenine dinucleotide | cytoplasm | 1.14.13.- | HK02_RS14665 | -
2,3-dihydroxycinnamate 1,2-dioxygenase | 2,3-dihydroxicinnamic acid + O2 -> proton + 2-hydroxy-6-ketononatrienedioate | cytoplasm | 1.13.11.16 | HK02_RS03825 | -
3-(3-hydroxy-phenyl)propionate hydroxylase | 3-(3-hydroxy-phenyl)propionate + proton + Nicotinamide adenine dinucleotide - reduced + O2 -> 3-(2,3-Dihydroxyphenyl)propanoate + Water + Nicotinamide adenine dinucleotide | cytoplasm | 1.14.13.- | HK02_RS14665 | -
2,3-dihydroxypheylpropionate 1,2-dioxygenase | 3-(2,3-Dihydroxyphenyl)propanoate + O2 -> proton + 2-Hydroxy-6-oxonona-2,4-diene-1,9-dioate | cytoplasm | 1.13.11.16 | HK02_RS03825 | -
3-deoxy-D-arabino-heptulosonate 7-phosphate synthetase | D-Erythrose 4-phosphate + Water + Phosphoenolpyruvate -> 2-Dehydro-3-deoxy-D-arabino-heptonate 7-phosphate + hydrogenphosphate | cytoplasm | 4.1.2.15 | HK02_RS17420 and unknown genes | -
3-dehydroquinate synthase | 2-Dehydro-3-deoxy-D-arabino-heptonate 7-phosphate -> 3-Dehydroquinate + hydrogenphosphate | cytoplasm | 4.2.3.4 | HK02_RS13185 | -
3-dehydroquinate dehydratase, irreversible | 3-Dehydroquinate -> 3-Dehydroshikimate + Water | cytoplasm | 4.2.1.10 | HK02_RS13190 | -
shikimate dehydrogenase | 3-Dehydroshikimate + proton + Nicotinamide adenine dinucleotide phosphate - reduced <-> Nicotinamide adenine dinucleotide phosphate + Shikimate | cytoplasm | 1.1.1.25 | HK02_RS13150 | -
shikimate kinase | ATP + Shikimate -> ADP + proton + Shikimate 5-phosphate | cytoplasm | 2.7.1.71 | 1001716.3.2477_1.peg | -
3-phosphoshikimate 1-carboxyvinyltransferase | Phosphoenolpyruvate + Shikimate 5-phosphate <-> 5-O-(1-Carboxyvinyl)-3-phosphoshikimate + hydrogenphosphate | cytoplasm | 2.5.1.19 | 1001716.3.3259.peg | -
chorismate synthase | 5-O-(1-Carboxyvinyl)-3-phosphoshikimate -> chorismate + hydrogenphosphate | cytoplasm | 4.2.3.5 | 1001716.3.2478_9.peg | -
chorismate mutase | chorismate -> Prephenate | cytoplasm | 5.4.99.5 | 1001716.3.600_10.peg | -
L-arogenate:2-oxoglutarate aminotransferase | L-Arogenate + Oxaloacetate <-> L-aspartate + Prephenate | cytoplasm | 2.6.1.57 | 1001716.3.1175_17.peg or 1001716.3.1755_17.peg or 1001716.3.2302_20.peg or 1001716.3.3093_21.peg or 1001716.3.3297_21.peg or 1001716.3.3816_21.peg or 1001716.3.390_21.peg or 1001716.3.4371_21.peg or 1001716.3.5247_21.peg | -
prephenate dehydratase | proton + Prephenate -> Carbon dioxide + Water + keto-phenylpyruvate | cytoplasm | 4.2.1.51 | 1001716.3.5182_13.peg | -
Phenylalanine Transaminase | 2-Oxoglutarate + L-phenylalanine <-> L-glutamate + keto-phenylpyruvate | cytoplasm | 2.6.1.1, 2.6.1.42, 2.6.1.5, 2.6.1.57, 2.6.1.58, 2.6.1.9 | 1001716.3.1175_17.peg or 1001716.3.1755_17.peg or 1001716.3.2302_20.peg or 1001716.3.3093_21.peg or 1001716.3.3297_21.peg or 1001716.3.3816_21.peg or 1001716.3.390_21.peg or 1001716.3.4371_21.peg or 1001716.3.5247_21.peg | -
Phenylpyruvate:Oxygen Oxidoreductase (Hydroxylating, Decarboxylating) | O2 + keto-phenylpyruvate -> 2-Hydroxyphenylacetate + Carbon dioxide | cytoplasm | 1.13.11.27 | HK02_RS22870 | -
2,3-dihydroxycinnamate dehydrogenase | cis-3-(3-carboxyethenyl)-3,5-cyclohexadiene-1,2-diol + Nicotinamide adenine dinucleotide -> 2,3-dihydroxicinnamic acid + proton + Nicotinamide adenine dinucleotide - reduced | cytoplasm | 1.3.1.87 | HK02_RS03860 | -
Melilotate 3-monooxygenase | proton + Melilotate + Nicotinamide adenine dinucleotide - reduced + O2 -> 3-(2,3-Dihydroxyphenyl)propanoate + Water + Nicotinamide adenine dinucleotide | cytoplasm | 1.14.13.4 | HK02_RS14665 | -
2-oxopent-4-enoate hydratase | Water + 2-Oxopent-4-enoate -> 4-Hydroxy-2-oxopentanoate | cytoplasm | 4.2.1.80 | HK02_RS03820 or HK02_RS07360 | -
4-hydroxy-2-oxopentanoate aldolase | 4-Hydroxy-2-oxopentanoate -> Acetaldehyde + Pyruvate | cytoplasm | 4.1.3.39 | HK02_RS07370 or HK02_RS03810 | -
Phenylacetate Coenzyme A Ligase | ATP + Coenzyme A + phenylacetate -> AMP + phenylacetyl-CoA(4-) + Diphosphate | cytoplasm | 6.2.1.30 | HK02_RS22785 | -
Phenylpropanoate Dioxygenase | proton + Nicotinamide adenine dinucleotide - reduced + O2 + Phenylpropanoate -> cis-3-(3-carboxyethyl)-3,5-cyclohexadiene-1,2-diol + Nicotinamide adenine dinucleotide | cytoplasm | 1.14.12.19 | unknown gene and HK02_RS03840 | -
2,3-dihydroxyphenylpropionate dehydrogenase | cis-3-(3-carboxyethyl)-3,5-cyclohexadiene-1,2-diol + Nicotinamide adenine dinucleotide -> 3-(2,3-Dihydroxyphenyl)propanoate + proton + Nicotinamide adenine dinucleotide - reduced | cytoplasm | 1.3.1.87 | HK02_RS03860 | -